Pathway: Glycine, serine and threonine metabolism - Staphylococcus aureus subsp. aureus VC40
KEGG pathway suv00260
Organism: Staphylococcus aureus subsp. aureus VC40 (Prokaryotes > Bacteria > Bacilli > Staphylococcus)
Genes are placed on KEGG's reference pathway by orthology. The organism may not use every step.
Class: Metabolism > Amino acid metabolism

Serine is derived from 3-phospho-D-glycerate, an intermediate of glycolysis, and glycine is derived from serine. Threonine is an essential amino acid, which animals cannot synthesize. In bacteria and plants, threonine is derived from aspartate.

[Threonine biosynthesis, aspartate => homoserine => threonine (module M00018, complete in this genome)]
1) L-Aspartate => 4-Phospho-L-aspartate. ATP + L-Aspartate <=> ADP + 4-Phospho-L-aspartate (R00480, EC 2.7.2.4). Catalysed by aspartate kinase: SAVC_05875, SAVC_06210.
2) 4-Phospho-L-aspartate => L-Aspartate 4-semialdehyde. L-Aspartate 4-semialdehyde + Orthophosphate + NADP+ <=> 4-Phospho-L-aspartate + NADPH + H+ (R02291, EC 1.2.1.11). Catalysed by aspartate-semialdehyde dehydrogenase: SAVC_06215.
3) L-Aspartate 4-semialdehyde <=> L-Homoserine. L-Homoserine + NAD+ <=> L-Aspartate 4-semialdehyde + NADH + H+ (R01773, EC 1.1.1.3). Catalysed by homoserine dehydrogenase: SAVC_05880. Alternatively: L-Homoserine + NADP+ <=> L-Aspartate 4-semialdehyde + NADPH + H+ (R01775, EC 1.1.1.3). Catalysed by homoserine dehydrogenase: SAVC_05880.
4) L-Homoserine => O-Phospho-L-homoserine. ATP + L-Homoserine <=> ADP + O-Phospho-L-homoserine (R01771, EC 2.7.1.39). Catalysed by homoserine kinase: SAVC_05890.
5) O-Phospho-L-homoserine => L-Threonine. O-Phospho-L-homoserine + H2O <=> L-Threonine + Orthophosphate (R01466, EC 4.2.3.1). Catalysed by threonine synthase: SAVC_05885.

[Betaine biosynthesis, choline => betaine (module M00555, complete in this genome)]
1) Choline => Betaine aldehyde. Choline + Acceptor <=> Betaine aldehyde + Reduced acceptor (R01025, EC 1.1.99.1). Catalysed by choline dehydrogenase: SAVC_11920.
2) Betaine aldehyde => Betaine. Betaine aldehyde + NAD+ + H2O <=> Betaine + NADH + 2 H+ (R02565, EC 1.2.1.8). Catalysed by betaine-aldehyde dehydrogenase: SAVC_11925. Alternatively: Betaine aldehyde + NADP+ + H2O <=> Betaine + NADPH + 2 H+ (R02566, EC 1.2.1.8). Catalysed by betaine-aldehyde dehydrogenase: SAVC_11925.

[Glycine cleavage system (module M00621, complete in this genome)]
1) Glycine + Lipoylprotein <=> [Protein]-S8-aminomethyldihydrolipoyllysine + CO2 (R03425, EC 1.4.4.2). Catalysed by glycine cleavage system P protein (glycine dehydrogenase) subunit 1: SAVC_06925; glycine cleavage system P protein (glycine dehydrogenase) subunit 2: SAVC_06920.
2) [Protein]-S8-aminomethyldihydrolipoyllysine + Tetrahydrofolate <=> Dihydrolipoylprotein + 5,10-Methylenetetrahydrofolate + Ammonia (R04125, EC 2.1.2.10). Catalysed by glycine cleavage system T protein (aminomethyltransferase): gcvT (SAVC_06930).
3) Dihydrolipoylprotein => Lipoylprotein. Dihydrolipoylprotein + NAD+ <=> Lipoylprotein + NADH + H+ (R03815, EC 1.8.1.4). Catalysed by dihydrolipoyl dehydrogenase: SAVC_04640, SAVC_06840.
4) From the substrate of step 2: Glycine + Tetrahydrofolate => Ammonia + 5,10-Methylenetetrahydrofolate. Glycine + Tetrahydrofolate + NAD+ <=> 5,10-Methylenetetrahydrofolate + Ammonia + CO2 + NADH + H+ (R01221, EC 1.4.1.27). Catalysed by glycine cleavage system P protein (glycine dehydrogenase) subunit 1: SAVC_06925; glycine cleavage system P protein (glycine dehydrogenase) subunit 2: SAVC_06920; dihydrolipoyl dehydrogenase: SAVC_04640, SAVC_06840; glycine cleavage system T protein (aminomethyltransferase): gcvT; glycine cleavage system H protein: SAVC_03690.

[Further reactions]
- Glycine <=> L-Serine. 5,10-Methylenetetrahydrofolate + Glycine + H2O <=> Tetrahydrofolate + L-Serine (R00945, EC 2.1.2.1). Catalysed by glycine hydroxymethyltransferase: glyA (SAVC_09440).
- L-Serine => Pyruvate. L-Serine <=> Pyruvate + Ammonia (R00220, EC 4.3.1.17, 4.3.1.19). Catalysed by L-serine dehydratase: SAVC_11525, SAVC_11530; threonine dehydratase: SAVC_06445, SAVC_09185.
- 3-Phospho-D-glycerate <=> 3-Phosphonooxypyruvate. 3-Phospho-D-glycerate + NAD+ <=> 3-Phosphonooxypyruvate + NADH + H+ (R01513, EC 1.1.1.95). Catalysed by D-3-phosphoglycerate dehydrogenase / 2-oxoglutarate reductase: SAVC_07825.
- L-Cystathionine <=> L-Cysteine. L-Cystathionine + H2O <=> L-Cysteine + Ammonia + 2-Oxobutanoate (R01001, EC 4.4.1.1). Catalysed by cystathionine gamma-lyase / homocysteine desulfhydrase: SAVC_01890.
- L-Threonine <=> Glycine. L-Threonine <=> Glycine + Acetaldehyde (R00751, EC 4.1.2.48). Catalysed by threonine aldolase: SAVC_05820.
- Glycine <=> L-2-Amino-3-oxobutanoic acid. Acetyl-CoA + Glycine <=> CoA + L-2-Amino-3-oxobutanoic acid (R00371, EC 2.3.1.29). Catalysed by glycine C-acetyltransferase: SAVC_02340.
- Glycine <=> L-Allothreonine. L-Allothreonine <=> Glycine + Acetaldehyde (R06171, EC 4.1.2.48). Catalysed by threonine aldolase: SAVC_05820.
- L-Threonine => 2-Oxobutanoate. L-Threonine <=> 2-Oxobutanoate + Ammonia (R00996, EC 4.3.1.19). Catalysed by threonine dehydratase: SAVC_06445, SAVC_09185.
- L-Serine => L-Tryptophan. L-Serine + Indoleglycerol phosphate <=> L-Tryptophan + D-Glyceraldehyde 3-phosphate + H2O (R02722, EC 4.2.1.20). Catalysed by tryptophan synthase alpha chain: trpA (SAVC_06115); tryptophan synthase beta chain: SAVC_06110.
- D-Glycerate => 2-Phospho-D-glycerate. D-Glycerate + ATP <=> 2-Phospho-D-glycerate + ADP (R08572, EC 2.7.1.165). Catalysed by glycerate 2-kinase: SAVC_03345, SAVC_11035.
- 2-Phospho-D-glycerate <=> 3-Phospho-D-glycerate (R01518, EC 5.4.2.11, 5.4.2.12). Catalysed by 2,3-bisphosphoglycerate-dependent phosphoglycerate mutase: SAVC_01635, gpmA (SAVC_10955); 2,3-bisphosphoglycerate-independent phosphoglycerate mutase: pgm (SAVC_03520).

[Compounds on the reference map, across all species]
CO2; Ammonia; Pyruvate; Glycine; Glyoxylate; L-Aspartate; L-Serine; L-Tryptophan; L-Cysteine; Tetrahydrofolate; 2-Oxobutanoate; Choline; 5,10-Methylenetetrahydrofolate; Hydroxypyruvate; L-Threonine; 3-Phospho-D-glycerate; Sarcosine; D-Glycerate; L-Homoserine; Creatine; 5-Aminolevulinate; L-Aspartate 4-semialdehyde; Methylglyoxal; Betaine aldehyde; Guanidinoacetate; 2-Phospho-D-glycerate; Betaine; D-Serine; 1,3-Diaminopropane; O-Phospho-L-serine; N,N-Dimethylglycine; O-Phospho-L-homoserine; [Protein]-S8-aminomethyldihydrolipoyllysine; Aminoacetone; Lipoylprotein; L-Cystathionine; Phosphatidylserine; Dihydrolipoylprotein; 4-Phospho-L-aspartate; (R)-1-Aminopropan-2-ol; 3-Phosphonooxypyruvate; L-2,4-Diaminobutanoate; L-2-Amino-3-oxobutanoic acid; L-Allothreonine; Ectoine; N(gamma)-Acetyldiaminobutyrate; 5-Hydroxyectoine; N(alpha)-Acetyl-L-2,4-diaminobutyrate

[Modules complete in this genome]
- Threonine biosynthesis, aspartate => homoserine => threonine (M00018)
- Betaine biosynthesis, choline => betaine (M00555)
- Glycine cleavage system (M00621)

[Related pathways]
- Glycolysis / Gluconeogenesis; Citrate cycle (TCA cycle); Purine metabolism; Alanine, aspartate and glutamate metabolism; Cysteine and methionine metabolism; Valine, leucine and isoleucine biosynthesis; Lysine biosynthesis; Arginine and proline metabolism; Cyanoamino acid metabolism; D-Amino acid metabolism; Glycerophospholipid metabolism; Pyruvate metabolism; Glyoxylate and dicarboxylate metabolism; Propanoate metabolism; Methane metabolism; Porphyrin metabolism; Sulfur metabolism
